# Biosynthesis of amino acids - Xenorhabdus sp. TH1
KEGG pathway xet01230
Organism: Xenorhabdus sp. TH1 (Prokaryotes > Bacteria > Enterobacteria > Xenorhabdus)
Derived from the reference map by orthology, which does not show that the pathway is active here.
Only part of this genome's gene assignments is listed here.
Class: Pathway map

[Lysine biosynthesis, succinyl-DAP pathway, aspartate => lysine (module M00016, complete in this genome)]
1) L-Aspartate => 4-Phospho-L-aspartate. ATP + L-Aspartate <=> ADP + 4-Phospho-L-aspartate (R00480, EC 2.7.2.4). Catalysed by aspartate kinase: lysC (WDV74_02920); bifunctional aspartokinase / homoserine dehydrogenase 1: thrA (WDV74_13670).
2) 4-Phospho-L-aspartate => L-Aspartate 4-semialdehyde. L-Aspartate 4-semialdehyde + Orthophosphate + NADP+ <=> 4-Phospho-L-aspartate + NADPH + H+ (R02291, EC 1.2.1.11). Catalysed by aspartate-semialdehyde dehydrogenase: asd (WDV74_00030).
3) L-Aspartate 4-semialdehyde => (2S,4S)-4-Hydroxy-2,3,4,5-tetrahydrodipicolinate. Reaction R10147.
4) (2S,4S)-4-Hydroxy-2,3,4,5-tetrahydrodipicolinate => 2,3,4,5-Tetrahydrodipicolinate. 2,3,4,5-Tetrahydrodipicolinate + NAD+ + H2O <=> (2S,4S)-4-Hydroxy-2,3,4,5-tetrahydrodipicolinate + NADH + H+ (R04198, EC 1.17.1.8). Catalysed by 4-hydroxy-tetrahydrodipicolinate reductase: dapB (WDV74_13850). Alternatively: 2,3,4,5-Tetrahydrodipicolinate + NADP+ + H2O <=> (2S,4S)-4-Hydroxy-2,3,4,5-tetrahydrodipicolinate + NADPH + H+ (R04199, EC 1.17.1.8). Catalysed by 4-hydroxy-tetrahydrodipicolinate reductase: dapB.
5) 2,3,4,5-Tetrahydrodipicolinate => N-Succinyl-2-L-amino-6-oxoheptanedioate. Succinyl-CoA + 2,3,4,5-Tetrahydrodipicolinate + H2O <=> CoA + N-Succinyl-2-L-amino-6-oxoheptanedioate (R04365, EC 2.3.1.117). Catalysed by 2,3,4,5-tetrahydropyridine-2,6-dicarboxylate N-succinyltransferase: dapD (WDV74_02660).
6) N-Succinyl-2-L-amino-6-oxoheptanedioate => N-Succinyl-LL-2,6-diaminoheptanedioate. N-Succinyl-LL-2,6-diaminoheptanedioate + 2-Oxoglutarate <=> N-Succinyl-2-L-amino-6-oxoheptanedioate + L-Glutamate (R04475, EC 2.6.1.17). Catalysed by acetylornithine/N-succinyldiaminopimelate aminotransferase: WDV74_01120.
7) N-Succinyl-LL-2,6-diaminoheptanedioate => LL-2,6-Diaminoheptanedioate. N-Succinyl-LL-2,6-diaminoheptanedioate + H2O <=> Succinate + LL-2,6-Diaminoheptanedioate (R02734, EC 3.5.1.18). Catalysed by succinyl-diaminopimelate desuccinylase: dapE (WDV74_09925).
8) LL-2,6-Diaminoheptanedioate <=> meso-2,6-Diaminoheptanedioate (R02735, EC 5.1.1.7). Catalysed by diaminopimelate epimerase: dapF (WDV74_15370).
9) meso-2,6-Diaminoheptanedioate => L-Lysine. meso-2,6-Diaminoheptanedioate <=> L-Lysine + CO2 (R00451, EC 4.1.1.20). Catalysed by diaminopimelate decarboxylase: lysA (WDV74_12120).

[Methionine biosynthesis, aspartate => homoserine => methionine (module M00017, complete in this genome)]
1) L-Aspartate => 4-Phospho-L-aspartate. Reaction R00480 (lysC, thrA), as in step 1 of module M00016.
2) 4-Phospho-L-aspartate => L-Aspartate 4-semialdehyde. Reaction R02291 (asd), as in step 2 of module M00016.
3) L-Aspartate 4-semialdehyde => L-Homoserine. L-Homoserine + NAD+ <=> L-Aspartate 4-semialdehyde + NADH + H+ (R01773, EC 1.1.1.3). Catalysed by bifunctional aspartokinase / homoserine dehydrogenase 1: thrA. Alternatively: L-Homoserine + NADP+ <=> L-Aspartate 4-semialdehyde + NADPH + H+ (R01775, EC 1.1.1.3). Catalysed by bifunctional aspartokinase / homoserine dehydrogenase 1: thrA.
4) L-Homoserine => O-Succinyl-L-homoserine. Succinyl-CoA + L-Homoserine <=> CoA + O-Succinyl-L-homoserine (R01777, EC 2.3.1.46). Catalysed by homoserine O-succinyltransferase/O-acetyltransferase: metA (WDV74_02890).
5) O-Succinyl-L-homoserine => L-Cystathionine. O-Succinyl-L-homoserine + L-Cysteine <=> L-Cystathionine + Succinate (R03260, EC 2.5.1.48). Catalysed by cystathionine gamma-synthase: metB (WDV74_15975).
6) From the product of step 3: L-Homoserine => O-Phospho-L-homoserine. ATP + L-Homoserine <=> ADP + O-Phospho-L-homoserine (R01771, EC 2.7.1.39). Catalysed by homoserine kinase: thrB (WDV74_13675).
7) O-Phospho-L-homoserine => L-Cystathionine. Reaction R13363.
8) L-Cystathionine => L-Homocysteine. L-Cystathionine + H2O <=> L-Homocysteine + Ammonia + Pyruvate (R01286, EC 4.4.1.13). Catalysed by cysteine-S-conjugate beta-lyase: metC (WDV74_13570); cysteine-S-conjugate beta-lyase: WDV74_13330.
9) L-Homocysteine => L-Methionine. 5-Methyltetrahydropteroyltri-L-glutamate + L-Homocysteine <=> Tetrahydropteroyltri-L-glutamate + L-Methionine (R04405, EC 2.1.1.14). Catalysed by 5-methyltetrahydropteroyltriglutamate--homocysteine methyltransferase: metE (WDV74_03050).

[Valine/isoleucine biosynthesis, pyruvate => valine / 2-oxobutanoate => isoleucine (module M00019, complete in this genome)]
1) Pyruvate => (S)-2-Acetolactate. (S)-2-Acetolactate + CO2 <=> 2 Pyruvate (R00226, EC 2.2.1.6). Catalysed by acetolactate synthase I/III small subunit: ilvN (WDV74_03725); acetolactate synthase II small subunit: ilvM (WDV74_15550).
2) (S)-2-Acetolactate <=> 3-Hydroxy-3-methyl-2-oxobutanoic acid (R05071, EC 1.1.1.86). Catalysed by ketol-acid reductoisomerase: ilvC (WDV74_15525).
3) 3-Hydroxy-3-methyl-2-oxobutanoic acid => (R)-2,3-Dihydroxy-3-methylbutanoate. (R)-2,3-Dihydroxy-3-methylbutanoate + NADP+ <=> 3-Hydroxy-3-methyl-2-oxobutanoic acid + NADPH + H+ (R04440, EC 1.1.1.86). Catalysed by ketol-acid reductoisomerase: ilvC.
  Alternative to steps 2-3: (S)-2-Acetolactate => (R)-2,3-Dihydroxy-3-methylbutanoate. (R)-2,3-Dihydroxy-3-methylbutanoate + NADP+ <=> (S)-2-Acetolactate + NADPH + H+ (R04439, EC 1.1.1.86). Catalysed by ketol-acid reductoisomerase: ilvC.
4) (R)-2,3-Dihydroxy-3-methylbutanoate => 3-Methyl-2-oxobutanoic acid. (R)-2,3-Dihydroxy-3-methylbutanoate <=> 3-Methyl-2-oxobutanoic acid + H2O (R04441, EC 4.2.1.9). Catalysed by dihydroxy-acid dehydratase: ilvD (WDV74_15540).
5) 3-Methyl-2-oxobutanoic acid <=> L-Valine. Reaction R01214.
6) New starting compound: 2-Oxobutanoate => (S)-2-Aceto-2-hydroxybutanoate. Pyruvate + 2-Oxobutanoate <=> (S)-2-Aceto-2-hydroxybutanoate + CO2 (R08648, EC 2.2.1.6). Catalysed by acetolactate synthase I/III small subunit: ilvN; acetolactate synthase II small subunit: ilvM.
7) (S)-2-Aceto-2-hydroxybutanoate <=> (R)-3-Hydroxy-3-methyl-2-oxopentanoate (R05069, EC 1.1.1.86). Catalysed by ketol-acid reductoisomerase: ilvC.
8) (R)-3-Hydroxy-3-methyl-2-oxopentanoate => (R)-2,3-Dihydroxy-3-methylpentanoate. (R)-2,3-Dihydroxy-3-methylpentanoate + NADP+ <=> (R)-3-Hydroxy-3-methyl-2-oxopentanoate + NADPH + H+ (R05068, EC 1.1.1.86). Catalysed by ketol-acid reductoisomerase: ilvC.
9) (R)-2,3-Dihydroxy-3-methylpentanoate => (S)-3-Methyl-2-oxopentanoic acid. (R)-2,3-Dihydroxy-3-methylpentanoate <=> (S)-3-Methyl-2-oxopentanoic acid + H2O (R05070, EC 4.2.1.9). Catalysed by dihydroxy-acid dehydratase: ilvD.
10) (S)-3-Methyl-2-oxopentanoic acid <=> L-Isoleucine. Reaction R02199.

[Histidine biosynthesis, PRPP => histidine (module M00026, complete in this genome)]
1) 5-Phospho-alpha-D-ribose 1-diphosphate => 1-(5-Phospho-D-ribosyl)-ATP. 1-(5-Phospho-D-ribosyl)-ATP + Diphosphate <=> ATP + 5-Phospho-alpha-D-ribose 1-diphosphate (R01071, EC 2.4.2.17). Catalysed by ATP phosphoribosyltransferase: hisG (WDV74_10765).
2) 1-(5-Phospho-D-ribosyl)-ATP => Phosphoribosyl-AMP. 1-(5-Phospho-D-ribosyl)-ATP + H2O <=> Phosphoribosyl-AMP + Diphosphate (R04035, EC 3.6.1.31). Catalysed by phosphoribosyl-AMP cyclohydrolase / phosphoribosyl-ATP pyrophosphohydrolase: hisIE (WDV74_10800).
3) Phosphoribosyl-AMP => 5-(5-Phospho-D-ribosylaminoformimino)-1-(5-phosphoribosyl)-imidazole-4-carboxamide. Phosphoribosyl-AMP + H2O <=> 5-(5-Phospho-D-ribosylaminoformimino)-1-(5-phosphoribosyl)-imidazole-4-carboxamide (R04037, EC 3.5.4.19). Catalysed by phosphoribosyl-AMP cyclohydrolase / phosphoribosyl-ATP pyrophosphohydrolase: hisIE.
4) 5-(5-Phospho-D-ribosylaminoformimino)-1-(5-phosphoribosyl)-imidazole-4-carboxamide => N-(5'-Phospho-D-1'-ribulosylformimino)-5-amino-1-(5''-phospho-D-ribosyl)-4-imidazolecarboxamide. Reaction R04640.
5) N-(5'-Phospho-D-1'-ribulosylformimino)-5-amino-1-(5''-phospho-D-ribosyl)-4-imidazolecarboxamide => D-erythro-1-(Imidazol-4-yl)glycerol 3-phosphate. N-(5'-Phospho-D-1'-ribulosylformimino)-5-amino-1-(5''-phospho-D-ribosyl)-4-imidazolecarboxamide + L-Glutamine <=> D-erythro-1-(Imidazol-4-yl)glycerol 3-phosphate + 1-(5'-Phosphoribosyl)-5-amino-4-imidazolecarboxamide + L-Glutamate (R04558, EC 4.3.2.10). Catalysed by imidazole glycerol-phosphate synthase subunit HisF: hisF (WDV74_10795); imidazole glycerol-phosphate synthase subunit HisH: hisH (WDV74_10785).
6) D-erythro-1-(Imidazol-4-yl)glycerol 3-phosphate => 3-(Imidazol-4-yl)-2-oxopropyl phosphate. D-erythro-1-(Imidazol-4-yl)glycerol 3-phosphate <=> 3-(Imidazol-4-yl)-2-oxopropyl phosphate + H2O (R03457, EC 4.2.1.19). Catalysed by imidazoleglycerol-phosphate dehydratase / histidinol-phosphatase: hisB (WDV74_10780).
7) 3-(Imidazol-4-yl)-2-oxopropyl phosphate => L-Histidinol phosphate. L-Histidinol phosphate + 2-Oxoglutarate <=> 3-(Imidazol-4-yl)-2-oxopropyl phosphate + L-Glutamate (R03243, EC 2.6.1.9). Catalysed by histidinol-phosphate aminotransferase: hisC (WDV74_10775).
8) L-Histidinol phosphate => L-Histidinol. L-Histidinol phosphate + H2O <=> L-Histidinol + Orthophosphate (R03013, EC 3.1.3.15). Catalysed by imidazoleglycerol-phosphate dehydratase / histidinol-phosphatase: hisB.
9) L-Histidinol => L-Histidinal. L-Histidinol + NAD+ <=> L-Histidinal + NADH + H+ (R03012, EC 1.1.1.23). Catalysed by histidinol dehydrogenase: hisD (WDV74_10770).
10) L-Histidinal => L-Histidine. L-Histidinal + H2O + NAD+ <=> L-Histidine + NADH + H+ (R01163, EC 1.1.1.23). Catalysed by histidinol dehydrogenase: hisD.

[Shikimate pathway, phosphoenolpyruvate + erythrose-4P => chorismate (module M00022, complete in this genome)]
1) Phosphoenolpyruvate + D-Erythrose 4-phosphate => 2-Dehydro-3-deoxy-D-arabino-heptonate 7-phosphate. Phosphoenolpyruvate + D-Erythrose 4-phosphate + H2O <=> 2-Dehydro-3-deoxy-D-arabino-heptonate 7-phosphate + Orthophosphate (R01826, EC 2.5.1.54). Catalysed by 3-deoxy-7-phosphoheptulonate synthase: WDV74_17580.
2) 2-Dehydro-3-deoxy-D-arabino-heptonate 7-phosphate => 3-Dehydroquinate. 2-Dehydro-3-deoxy-D-arabino-heptonate 7-phosphate <=> 3-Dehydroquinate + Orthophosphate (R03083, EC 4.2.3.4). Catalysed by 3-dehydroquinate synthase: aroB (WDV74_00230).
3) 3-Dehydroquinate => 3-Dehydroshikimate. 3-Dehydroquinate <=> 3-Dehydroshikimate + H2O (R03084, EC 4.2.1.10). Catalysed by 3-dehydroquinate dehydratase II: aroQ (WDV74_01735).
4) 3-Dehydroshikimate => Shikimate. Reaction R02413.
5) Shikimate => Shikimate 3-phosphate. ATP + Shikimate <=> ADP + Shikimate 3-phosphate (R02412, EC 2.7.1.71). Catalysed by shikimate kinase: aroK (WDV74_00235), aroL (WDV74_11855).
6) Shikimate 3-phosphate => 5-O-(1-Carboxyvinyl)-3-phosphoshikimate. Phosphoenolpyruvate + Shikimate 3-phosphate <=> Orthophosphate + 5-O-(1-Carboxyvinyl)-3-phosphoshikimate (R03460, EC 2.5.1.19). Catalysed by 3-phosphoshikimate 1-carboxyvinyltransferase: aroA (WDV74_10580).
7) 5-O-(1-Carboxyvinyl)-3-phosphoshikimate => Chorismate. 5-O-(1-Carboxyvinyl)-3-phosphoshikimate <=> Chorismate + Orthophosphate (R01714, EC 4.2.3.5). Catalysed by chorismate synthase: aroC (WDV74_05190).

[Glycolysis, core module involving three-carbon compounds (module M00002, complete in this genome)]
1) Glycerone phosphate <=> D-Glyceraldehyde 3-phosphate. D-Glyceraldehyde 3-phosphate <=> Glycerone phosphate (R01015, EC 5.3.1.1). Catalysed by triosephosphate isomerase (TIM): tpiA (WDV74_16095).
2) D-Glyceraldehyde 3-phosphate <=> 3-Phospho-D-glyceroyl phosphate. D-Glyceraldehyde 3-phosphate + Orthophosphate + NAD+ <=> 3-Phospho-D-glyceroyl phosphate + NADH + H+ (R01061, EC 1.2.1.12). Catalysed by glyceraldehyde 3-phosphate dehydrogenase (phosphorylating): gapA (WDV74_09255).
3) 3-Phospho-D-glyceroyl phosphate <=> 3-Phospho-D-glycerate. ATP + 3-Phospho-D-glycerate <=> ADP + 3-Phospho-D-glyceroyl phosphate (R01512, EC 2.7.2.3). Catalysed by phosphoglycerate kinase: pgk (WDV74_12825).
4) 3-Phospho-D-glycerate <=> 2-Phospho-D-glycerate. 2-Phospho-D-glycerate <=> 3-Phospho-D-glycerate (R01518, EC 5.4.2.11). Catalysed by 2,3-bisphosphoglycerate-dependent phosphoglycerate mutase: gpmA (WDV74_11130); 2,3-bisphosphoglycerate-dependent phosphoglycerate mutase: gpmB (WDV74_13645).
5) 2-Phospho-D-glycerate <=> Phosphoenolpyruvate. 2-Phospho-D-glycerate <=> Phosphoenolpyruvate + H2O (R00658, EC 4.2.1.11). Catalysed by enolase 1/2/3: eno (WDV74_03570).
6) Phosphoenolpyruvate => Pyruvate. ATP + Pyruvate <=> ADP + Phosphoenolpyruvate (R00200, EC 2.7.1.40). Catalysed by pyruvate kinase: pyk (WDV74_08420), pykF (WDV74_09535).

[Pentose phosphate pathway, non-oxidative phase, fructose-6P => ribose-5P (module M00007, complete in this genome)]
1) D-Fructose 6-phosphate + D-Glyceraldehyde 3-phosphate <=> D-Erythrose 4-phosphate + D-Xylulose 5-phosphate (R01067, EC 2.2.1.1). Catalysed by transketolase: tkt (WDV74_12835).
2) D-Erythrose 4-phosphate + D-Fructose 6-phosphate <=> Sedoheptulose 7-phosphate + D-Glyceraldehyde 3-phosphate. Sedoheptulose 7-phosphate + D-Glyceraldehyde 3-phosphate <=> D-Erythrose 4-phosphate + D-Fructose 6-phosphate (R08575, EC 2.2.1.2). Catalysed by transaldolase: tal (WDV74_13690).
3) Sedoheptulose 7-phosphate + D-Glyceraldehyde 3-phosphate <=> D-Ribose 5-phosphate + D-Xylulose 5-phosphate (R01641, EC 2.2.1.1). Catalysed by transketolase: tkt.
4) D-Xylulose 5-phosphate <=> D-Ribulose 5-phosphate. Reaction R01529.
5) D-Ribulose 5-phosphate <=> D-Ribose 5-phosphate. D-Ribose 5-phosphate <=> D-Ribulose 5-phosphate (R01056, EC 5.3.1.6). Catalysed by ribose 5-phosphate isomerase A: rpiA (WDV74_03930).

[Phenylalanine biosynthesis, chorismate => phenylpyruvate => phenylalanine (module M00024, complete in this genome)]
1) Chorismate <=> Prephenate (R01715, EC 5.4.99.5). Catalysed by chorismate mutase / prephenate dehydratase: pheA (WDV74_11745); chorismate mutase / prephenate dehydrogenase: tyrA (WDV74_11750).
2) Prephenate => Phenylpyruvate. Prephenate <=> Phenylpyruvate + H2O + CO2 (R01373, EC 4.2.1.51). Catalysed by chorismate mutase / prephenate dehydratase: pheA.
3) Phenylpyruvate => L-Phenylalanine. L-Phenylalanine + 2-Oxoglutarate <=> Phenylpyruvate + L-Glutamate (R00694, EC 2.6.1.9). Catalysed by histidinol-phosphate aminotransferase: hisC.

[Citrate cycle, first carbon oxidation, oxaloacetate => 2-oxoglutarate (module M00010, complete in this genome)]
1) Oxaloacetate + Acetyl-CoA => Citrate. Citrate + CoA <=> Acetyl-CoA + H2O + Oxaloacetate (R00351, EC 2.3.3.5). Catalysed by 2-methylcitrate synthase: prpC (WDV74_04470).
2) Citrate => Isocitrate. Citrate <=> cis-Aconitate + H2O (R01325, EC 4.2.1.3). Catalysed by aconitate hydratase 2 / 2-methylisocitrate dehydratase: acnB (WDV74_03900). Then: Isocitrate <=> cis-Aconitate + H2O (R01900, EC 4.2.1.3). Catalysed by aconitate hydratase 2 / 2-methylisocitrate dehydratase: acnB. Alternatively: Citrate <=> Isocitrate (R01324, EC 4.2.1.3). Catalysed by aconitate hydratase 2 / 2-methylisocitrate dehydratase: acnB.
3) Isocitrate => 2-Oxoglutarate. Isocitrate + NADP+ <=> Oxalosuccinate + NADPH + H+ (R01899, EC 1.1.1.42). Catalysed by isocitrate dehydrogenase: icd (WDV74_06210). Then: Oxalosuccinate <=> 2-Oxoglutarate + CO2 (R00268, EC 1.1.1.42). Catalysed by isocitrate dehydrogenase: icd. Alternatively: Isocitrate + NADP+ <=> 2-Oxoglutarate + CO2 + NADPH + H+ (R00267, EC 1.1.1.42). Catalysed by isocitrate dehydrogenase: icd.

[Proline biosynthesis, glutamate => proline (module M00015, complete in this genome)]
1) L-Glutamate => L-Glutamyl 5-phosphate. ATP + L-Glutamate <=> ADP + L-Glutamyl 5-phosphate (R00239, EC 2.7.2.11). Catalysed by glutamate 5-kinase: proB (WDV74_11865).
2) L-Glutamyl 5-phosphate => L-Glutamate 5-semialdehyde. L-Glutamate 5-semialdehyde + Orthophosphate + NADP+ <=> L-Glutamyl 5-phosphate + NADPH + H+ (R03313, EC 1.2.1.41). Catalysed by glutamate-5-semialdehyde dehydrogenase: proA (WDV74_11860).
3) L-Glutamate 5-semialdehyde => (S)-1-Pyrroline-5-carboxylate. L-Glutamate 5-semialdehyde <=> (S)-1-Pyrroline-5-carboxylate + H2O (R03314). Non-enzymatic.
4) (S)-1-Pyrroline-5-carboxylate => L-Proline. L-Proline + NADP+ <=> (S)-1-Pyrroline-5-carboxylate + NADPH + H+ (R01251, EC 1.5.1.2). Catalysed by pyrroline-5-carboxylate reductase: proC (WDV74_12175).

[Ornithine biosynthesis, glutamate => ornithine (module M00028, partly present)]
1) L-Glutamate => N-Acetyl-L-glutamate. Acetyl-CoA + L-Glutamate <=> CoA + N-Acetyl-L-glutamate (R00259, EC 2.3.1.1). Catalysed by amino-acid N-acetyltransferase: argA (WDV74_02510).
2) N-Acetyl-L-glutamate => N-Acetyl-L-glutamate 5-phosphate. ATP + N-Acetyl-L-glutamate <=> ADP + N-Acetyl-L-glutamate 5-phosphate (R02649, EC 2.7.2.8). Catalysed by acetylglutamate kinase: argB (WDV74_15935).
3) N-Acetyl-L-glutamate 5-phosphate => N-Acetyl-L-glutamate 5-semialdehyde. N-Acetyl-L-glutamate 5-semialdehyde + Orthophosphate + NADP+ <=> N-Acetyl-L-glutamate 5-phosphate + NADPH + H+ (R03443, EC 1.2.1.38). Catalysed by N-acetyl-gamma-glutamyl-phosphate reductase: argC (WDV74_15940).
4) N-Acetyl-L-glutamate 5-semialdehyde => N-Acetylornithine. N-Acetylornithine + 2-Oxoglutarate <=> N-Acetyl-L-glutamate 5-semialdehyde + L-Glutamate (R02283, EC 2.6.1.11). Catalysed by acetylornithine/N-succinyldiaminopimelate aminotransferase: WDV74_01120.
5) N-Acetylornithine => L-Ornithine. Reaction R00669 or R02282.

[Tyrosine biosynthesis, chorismate => HPP => tyrosine (module M00025, partly present)]
1) Chorismate => Prephenate. Reaction R01715 (pheA, tyrA), as in step 1 of module M00024.
2) Prephenate => 3-(4-Hydroxyphenyl)pyruvate. Prephenate + NAD+ <=> 3-(4-Hydroxyphenyl)pyruvate + CO2 + NADH + H+ (R01728, EC 1.3.1.12). Catalysed by chorismate mutase / prephenate dehydrogenase: tyrA.
3) 3-(4-Hydroxyphenyl)pyruvate => L-Tyrosine. L-Tyrosine + 2-Oxoglutarate <=> 3-(4-Hydroxyphenyl)pyruvate + L-Glutamate (R00734, EC 2.6.1.9). Catalysed by histidinol-phosphate aminotransferase: hisC.

[Serine biosynthesis, glycerate-3P => serine (module M00020, partly present)]
1) 3-Phospho-D-glycerate <=> 3-Phosphonooxypyruvate. Reaction R01513.
2) 3-Phosphonooxypyruvate <=> O-Phospho-L-serine. O-Phospho-L-serine + 2-Oxoglutarate <=> 3-Phosphonooxypyruvate + L-Glutamate (R04173, EC 2.6.1.52). Catalysed by phosphoserine aminotransferase: serC (WDV74_10585).
3) O-Phospho-L-serine => L-Serine. O-Phospho-L-serine + H2O <=> L-Serine + Orthophosphate (R00582, EC 3.1.3.3). Catalysed by phosphoserine phosphatase: serB (WDV74_13595).

[Formaldehyde assimilation, ribulose monophosphate pathway (module M00345, partly present)]
1) D-Ribulose 5-phosphate + Formaldehyde <=> D-arabino-Hex-3-ulose 6-phosphate. Reaction R05338.
2) D-arabino-Hex-3-ulose 6-phosphate <=> D-Fructose 6-phosphate. Reaction R05339.
3) D-Fructose 6-phosphate <=> D-Fructose 1,6-bisphosphate. ATP + D-Fructose 6-phosphate <=> ADP + D-Fructose 1,6-bisphosphate (R00756, EC 2.7.1.11). Catalysed by 6-phosphofructokinase 1: pfkA (WDV74_16105).
4) D-Fructose 1,6-bisphosphate <=> D-Glyceraldehyde 3-phosphate. D-Fructose 1,6-bisphosphate <=> Glycerone phosphate + D-Glyceraldehyde 3-phosphate (R01068, EC 4.1.2.13). Catalysed by fructose-bisphosphate aldolase, class II: fbaA (WDV74_12820); fructose-bisphosphate aldolase, class I: fbaB (WDV74_10095).

[Arginine biosynthesis, ornithine => arginine (module M00844, partly present)]
1) Carbamoyl phosphate + L-Ornithine => L-Citrulline. Carbamoyl phosphate + L-Ornithine <=> Orthophosphate + L-Citrulline (R01398, EC 2.1.3.3). Catalysed by ornithine carbamoyltransferase: argF (WDV74_14760).
2) L-Citrulline + L-Aspartate => N-(L-Arginino)succinate. Reaction R01954.
3) N-(L-Arginino)succinate => L-Arginine + Fumarate. N-(L-Arginino)succinate <=> Fumarate + L-Arginine (R01086, EC 4.3.2.1). Catalysed by argininosuccinate lyase: argH (WDV74_15925).

[Further reactions]
  L-Threonine => 2-Oxobutanoate. L-Threonine <=> 2-Oxobutanoate + Ammonia (R00996, EC 4.3.1.19). Catalysed by threonine dehydratase: ilvA (WDV74_15535).
  L-Methionine => S-Adenosyl-L-methionine. Orthophosphate + Diphosphate + S-Adenosyl-L-methionine <=> ATP + L-Methionine + H2O (R00177, EC 2.5.1.6). Catalysed by S-adenosylmethionine synthetase: metK (WDV74_03605).
  S-Adenosyl-L-homocysteine => S-Ribosyl-L-homocysteine. S-Adenosyl-L-homocysteine + H2O <=> S-Ribosyl-L-homocysteine + Adenine (R00194, EC 3.2.2.9). Catalysed by adenosylhomocysteine nucleosidase: mtnN (WDV74_03535).
  L-Cystathionine => L-Cysteine. L-Cystathionine + H2O <=> L-Cysteine + Ammonia + 2-Oxobutanoate (R01001, EC 4.4.1.1). Catalysed by cystathionine gamma-lyase: WDV74_03685.
  Indoleglycerol phosphate => L-Tryptophan. L-Serine + Indoleglycerol phosphate <=> L-Tryptophan + D-Glyceraldehyde 3-phosphate + H2O (R02722, EC 4.2.1.20). Catalysed by tryptophan synthase alpha chain: trpA (WDV74_09055).
  O-Phospho-L-homoserine => L-Threonine. O-Phospho-L-homoserine + H2O <=> L-Threonine + Orthophosphate (R01466, EC 4.2.3.1). Catalysed by threonine synthase: thrC (WDV74_13680).
  D-erythro-3-Methylmalate => 2-Oxobutanoate. 2-Oxobutanoate + CO2 + NADH + H+ <=> D-erythro-3-Methylmalate + NAD+ (R00994, EC 1.1.1.85). Catalysed by 3-isopropylmalate dehydrogenase: leuB (WDV74_03700).
  L-Arogenate => L-Phenylalanine. L-Arogenate <=> L-Phenylalanine + H2O + CO2 (R00691, EC 4.2.1.51). Catalysed by chorismate mutase / prephenate dehydratase: pheA.
  D-Ribose 5-phosphate => 5-Phospho-alpha-D-ribose 1-diphosphate. ATP + D-Ribose 5-phosphate <=> AMP + 5-Phospho-alpha-D-ribose 1-diphosphate (R01049, EC 2.7.6.1). Catalysed by ribose-phosphate pyrophosphokinase: prs (WDV74_08085).
  3-Methyl-2-oxobutanoic acid => alpha-Isopropylmalate. alpha-Isopropylmalate + CoA <=> Acetyl-CoA + 3-Methyl-2-oxobutanoic acid + H2O (R01213, EC 2.3.3.13). Catalysed by 2-isopropylmalate synthase: leuA (WDV74_03705).
  (2R,3S)-3-Isopropylmalate => 4-Methyl-2-oxopentanoate. (2R,3S)-3-Isopropylmalate + NAD+ <=> 4-Methyl-2-oxopentanoate + CO2 + NADH + H+ (R10052, EC 1.1.1.85). Catalysed by 3-isopropylmalate dehydrogenase: leuB.
  L-Aspartate => L-Asparagine. ATP + L-Aspartate + Ammonia <=> AMP + Diphosphate + L-Asparagine (R00483, EC 6.3.1.1). Catalysed by aspartate--ammonia ligase: asnA (WDV74_00115).
  L-Aspartate => L-Asparagine. ATP + L-Aspartate + L-Glutamine + H2O <=> AMP + Diphosphate + L-Asparagine + L-Glutamate (R00578, EC 6.3.5.4). Catalysed by asparagine synthase (glutamine-hydrolysing): asnB (WDV74_02325).
  L-Glutamate => L-Glutamine. ATP + L-Glutamate + Ammonia <=> ADP + Orthophosphate + L-Glutamine (R00253, EC 6.3.1.2). Catalysed by glutamine synthetase: glnA (WDV74_00775).
  L-Glutamine => L-Glutamate. 2 L-Glutamate + NADP+ <=> L-Glutamine + 2-Oxoglutarate + NADPH + H+ (R00114, EC 1.4.1.13). Catalysed by glutamate synthase (NADPH) large chain: gltB (WDV74_01960).
  Glycine <=> L-Serine. 5,10-Methylenetetrahydrofolate + Glycine + H2O <=> Tetrahydrofolate + L-Serine (R00945, EC 2.1.2.1). Catalysed by glycine hydroxymethyltransferase: glyA (WDV74_04740).
  L-Serine => Pyruvate. L-Serine <=> Pyruvate + Ammonia (R00220, EC 4.3.1.19). Catalysed by threonine dehydratase: ilvA.
  (S)-1-Pyrroline-5-carboxylate => L-Proline. L-Proline + NAD+ <=> (S)-1-Pyrroline-5-carboxylate + NADH + H+ (R01248, EC 1.5.1.2). Catalysed by pyrroline-5-carboxylate reductase: proC.
  O-Acetyl-L-serine => S-Sulfo-L-cysteine. O-Acetyl-L-serine + Thiosulfate <=> S-Sulfo-L-cysteine + Acetate (R03132, EC 2.5.1.144). Catalysed by S-sulfo-L-cysteine synthase (O-acetyl-L-serine-dependent): cysM (WDV74_04930).
  L-Histidinol => L-Histidine. L-Histidinol + 2 NAD+ + H2O <=> L-Histidine + 2 NADH + 2 H+ (R01158, EC 1.1.1.23). Catalysed by histidinol dehydrogenase: hisD.

[Modules complete in this genome]
  Valine/isoleucine biosynthesis, pyruvate => valine / 2-oxobutanoate => isoleucine (M00019)
  Shikimate pathway, phosphoenolpyruvate + erythrose-4P => chorismate (M00022)
  Tryptophan biosynthesis, chorismate => tryptophan (M00023)
  Phenylalanine biosynthesis, chorismate => phenylpyruvate => phenylalanine (M00024)
  Histidine biosynthesis, PRPP => histidine (M00026)
  Citrate cycle, first carbon oxidation, oxaloacetate => 2-oxoglutarate (M00010)
  Glycolysis, core module involving three-carbon compounds (M00002)
  PRPP biosynthesis, ribose-5P => PRPP (M00005)
  Pentose phosphate pathway, non-oxidative phase, fructose-6P => ribose-5P (M00007)
  Proline biosynthesis, glutamate => proline (M00015)
  Lysine biosynthesis, succinyl-DAP pathway, aspartate => lysine (M00016)
  Methionine biosynthesis, aspartate => homoserine => methionine (M00017)
  Threonine biosynthesis, aspartate => homoserine => threonine (M00018)
  Isoleucine biosynthesis, threonine => 2-oxobutanoate => isoleucine (M00570)
  Leucine biosynthesis, 2-oxoisovalerate => 2-oxoisocaproate (M00432)
